# Carbapenem biosynthesis - Achromobacter xylosoxidans NCTC10807
KEGG pathway axx00332
Organism: Achromobacter xylosoxidans NCTC10807 (Prokaryotes > Bacteria > Betaproteobacteria > Achromobacter)
Genes are placed on KEGG's reference pathway by orthology. The organism may not use every step.
Class: Metabolism > Biosynthesis of other secondary metabolites

[Reactions]
- L-Glutamate => L-Glutamyl 5-phosphate. ATP + L-Glutamate <=> ADP + L-Glutamyl 5-phosphate (R00239, EC 2.7.2.11). Catalysed by glutamate 5-kinase: proB (ERS451415_05829).
- L-Glutamyl 5-phosphate => L-Glutamate 5-semialdehyde. L-Glutamate 5-semialdehyde + Orthophosphate + NADP+ <=> L-Glutamyl 5-phosphate + NADPH + H+ (R03313, EC 1.2.1.41). Catalysed by glutamate-5-semialdehyde dehydrogenase: proA_6 (ERS451415_04700).
